One subsystem of 317018.4 (emmamglass/ProbioticsAndWomensHealth), a genome-scale metabolic model of Nesterenkonia sandarakina: 15 reactions and 15 genes.
The model file names no subsystems; reactions are grouped by the subsystem or pathway that their identifiers have in BiGG, VMH, KEGG or MetaCyc, so a group may be only a fragment of its pathway.
The model names genes by KEGG entries, such as mlu:Mlut_16430. These are probably homologs, not this organism's own genes.

- 5-Formyltetrahydrofolate + ATP => 5-10-Methenyltetrahydrofolate + ADP + Phosphate in the cytosol. 5-Formyltetrahydrofolate Cyclo-Ligase (EC 6.3.3.2), encoded by mlu:Mlut_16430 or lcn:C270_04450.
- 2 H+ + Tetrahydrofolate + N-Formyl-GAR <=> H2O + 5-10-Methenyltetrahydrofolate + GAR in the cytosol. N2-Formyl-N1-(5-phospho-D-ribosyl)glycinamide formyltransferase (EC 2.1.2.2), encoded by cig:E7741_11740 or spha:D3Y57_18380.
- H+ + 10-Formyltetrahydrofolate <=> H2O + 5-10-Methenyltetrahydrofolate in the cytosol. Methenyltetrahydrofolate Cyclohydrolase (EC 3.5.4.9), encoded by are:AL755_05475.
- NADPH + 5-10-Methenyltetrahydrofolate <=> NADP + 5-10-Methylenetetrahydrofolate in the cytosol. Methylenetetrahydrofolate Dehydrogenase (Nadp+) (EC 1.5.1.5), encoded by are:AL755_05475.
- NADH + H+ + 5-10-Methylenetetrahydrofolate <=> 5-Methyltetrahydrofolate + NAD in the cytosol. 5-Methyltetrahydrofolate:Nad+ Oxidoreductase (EC 1.5.1.20), encoded by bbar:RHAL1_02630.
- NADPH + H+ + 5-10-Methylenetetrahydrofolate <=> NADP + 5-Methyltetrahydrofolate in the cytosol. 5,10-methylenetetrahydrofolate reductase (FADH)-(NADP) (EC 1.5.1.20), encoded by bbar:RHAL1_02630.
- H+ + 5-Formyltetrahydrofolate => H2O + 5-10-Methenyltetrahydrofolate in the cytosol. RXN-6321 (EC 2.1.2.10), encoded by age:AA314_08926 or krs:EQG70_00255 or dsl:Dacsa_3563.
- Folate + 2 NADPH + 2 H+ <=> 2 NADP + Tetrahydrofolate in the cytosol. 5,6,7,8-Tetrahydrofolate:Nadp+ Oxidoreductase (EC 1.5.1.3), encoded by aai:AARI_23860 or luo:HHL09_02230.
- NADP + Tetrahydrofolate <=> NADPH + H+ + Dihydrofolate in the cytosol. 5,6,7,8-tetrahydrofolate:NADP+ oxidoreductase (EC 1.5.1.3), encoded by aai:AARI_23860 or luo:HHL09_02230.
- NAD + Dihydrofolate <=> NADH + H+ + Folate in the cytosol. Dihydrofolate:NAD+ oxidoreductase (EC 1.5.1.3), encoded by aai:AARI_23860 or luo:HHL09_02230.
- 2 NAD + Tetrahydrofolate <=> 2 NADH + 2 H+ + Folate in the cytosol. 5,6,7,8-Tetrahydrofolate:NAD+ oxidoreductase (EC 1.5.1.3), encoded by aai:AARI_23860 or luo:HHL09_02230.
- NADP + Dihydrofolate <=> NADPH + H+ + Folate in the cytosol. Dihydrofolate:NADP+ oxidoreductase (EC 1.5.1.3), encoded by aai:AARI_23860 or luo:HHL09_02230.
- NADH + H+ + Dihydrofolate <=> NAD + Tetrahydrofolate in the cytosol. 5,6,7,8-Tetrahydrofolate:NAD+ oxidoreductase (EC 1.5.1.3), encoded by aai:AARI_23860 or luo:HHL09_02230.
- ATP + Formate + Tetrahydrofolate <=> ADP + Phosphate + 10-Formyltetrahydrofolate in the cytosol. Formate--Tetrahydrofolate Ligase (EC 6.3.4.3), encoded by asac:ATHSA_0965.
- L-Methionyl-tRNA + 10-Formyltetrahydrofolate <=> N-Formylmethionyl-tRNA + H+ + Tetrahydrofolate in the cytosol. 10-Formyltetrahydrofolate:L-methionyl-tRNA N-formyltransferase (EC 2.1.2.9), encoded by thef:E1B22_08265 or mlu:Mlut_10800 or thep:DYI95_004580.

Genes: bbar:RHAL1_02630, aai:AARI_23860, luo:HHL09_02230, mlu:Mlut_16430, lcn:C270_04450, age:AA314_08926, krs:EQG70_00255, dsl:Dacsa_3563, cig:E7741_11740, spha:D3Y57_18380, asac:ATHSA_0965, thef:E1B22_08265, mlu:Mlut_10800, thep:DYI95_004580, are:AL755_05475

Subsystem: One carbon pool by folate